Pathway: Carbon metabolism - Idiomarina piscisalsi
KEGG pathway ipi01200
Organism: Idiomarina piscisalsi (Prokaryotes > Bacteria > other Gammaproteobacteria > Idiomarina)
Projected from a reference pathway through KEGG orthologs, so not all of it need apply to this organism.
Class: Pathway map

Carbon metabolism is the most basic aspect of life. This map presents an overall view of central carbon metabolism, where the number of carbons is shown for each compound denoted by a circle, excluding a cofactor (CoA, CoM, THF, or THMPT) that is replaced by an asterisk. The map contains carbon utilization pathways of glycolysis (map00010), pentose phosphate pathway (map00030), and citrate cycle (map00020), and six known carbon fixation pathways (map00710 and map00720) as well as some pathways of methane metabolism (map00680). The six carbon fixation pathways are: (1) reductive pentose phosphate cycle (Calvin cycle) in plants and cyanobacteria that perform oxygenic photosynthesis, (2) reductive citrate cycle in photosynthetic green sulfur bacteria and some chemolithoautotrophs, (3) 3-hydroxypropionate bi-cycle in photosynthetic green nonsulfur bacteria, two variants of 4-hydroxybutyrate pathways in Crenarchaeota called (4) hydroxypropionate-hydroxybutyrate cycle and (5) dicarboxylate-hydroxybutyrate cycle, and (6) reductive acetyl-CoA pathway in methanogenic bacteria.

## Citrate cycle (TCA cycle, Krebs cycle) (module M00009, complete in this genome)
1. Acetyl-CoA + Oxaloacetate <=> Citrate. Citrate + CoA <=> Acetyl-CoA + H2O + Oxaloacetate (R00351, EC 2.3.3.1, 2.3.3.5). Catalysed by citrate synthase: gltA (CEW91_05180); 2-methylcitrate synthase: CEW91_05630.
2. Citrate => Isocitrate. Citrate <=> cis-Aconitate + H2O (R01325, EC 4.2.1.3). Catalysed by aconitate hydratase 2 / 2-methylisocitrate dehydratase: acnB (CEW91_10255); aconitate hydratase A / 2-methylisocitrate dehydratase: acnA (CEW91_05060). Then: Isocitrate <=> cis-Aconitate + H2O (R01900, EC 4.2.1.3). Catalysed by aconitate hydratase 2 / 2-methylisocitrate dehydratase: acnB; aconitate hydratase A / 2-methylisocitrate dehydratase: acnA. Alternatively: Citrate <=> Isocitrate (R01324, EC 4.2.1.3). Catalysed by aconitate hydratase 2 / 2-methylisocitrate dehydratase: acnB; aconitate hydratase A / 2-methylisocitrate dehydratase: acnA.
3. Isocitrate => 2-Oxoglutarate. Isocitrate + NADP+ <=> Oxalosuccinate + NADPH + H+ (R01899, EC 1.1.1.42). Catalysed by isocitrate dehydrogenase: CEW91_05595. Then: Oxalosuccinate <=> 2-Oxoglutarate + CO2 (R00268, EC 1.1.1.42). Catalysed by isocitrate dehydrogenase: CEW91_05595. Alternatively: Isocitrate + NADP+ <=> 2-Oxoglutarate + CO2 + NADPH + H+ (R00267, EC 1.1.1.42). Catalysed by isocitrate dehydrogenase: CEW91_05595. Alternatively: Isocitrate + NAD+ <=> 2-Oxoglutarate + CO2 + NADH + H+ (R00709, EC 1.1.1.41). Catalysed by isocitrate dehydrogenase (NAD+): CEW91_07650.
4. 2-Oxoglutarate + Enzyme N6-(lipoyl)lysine => [Dihydrolipoyllysine-residue succinyltransferase] S-succinyldihydrolipoyllysine. 2-Oxoglutarate + Thiamin diphosphate <=> 3-Carboxy-1-hydroxypropyl-ThPP + CO2 (R00621, EC 1.2.4.2). Catalysed by 2-oxoglutarate dehydrogenase E1 component: sucA (CEW91_05205). Then: 3-Carboxy-1-hydroxypropyl-ThPP + Enzyme N6-(lipoyl)lysine <=> [Dihydrolipoyllysine-residue succinyltransferase] S-succinyldihydrolipoyllysine + Thiamin diphosphate (R03316, EC 1.2.4.2). Catalysed by 2-oxoglutarate dehydrogenase E1 component: sucA. Alternatively: 2-Oxoglutarate + Enzyme N6-(lipoyl)lysine <=> [Dihydrolipoyllysine-residue succinyltransferase] S-succinyldihydrolipoyllysine + CO2 (R01700, EC 1.2.4.2). Catalysed by 2-oxoglutarate dehydrogenase E1 component: sucA.
5. [Dihydrolipoyllysine-residue succinyltransferase] S-succinyldihydrolipoyllysine => Succinyl-CoA + Enzyme N6-(dihydrolipoyl)lysine. Succinyl-CoA + Enzyme N6-(dihydrolipoyl)lysine <=> CoA + [Dihydrolipoyllysine-residue succinyltransferase] S-succinyldihydrolipoyllysine (R02570, EC 2.3.1.61). Catalysed by 2-oxoglutarate dehydrogenase E2 component (dihydrolipoamide succinyltransferase): CEW91_05210.
6. Enzyme N6-(dihydrolipoyl)lysine => Enzyme N6-(lipoyl)lysine. Enzyme N6-(dihydrolipoyl)lysine + NAD+ <=> Enzyme N6-(lipoyl)lysine + NADH + H+ (R07618, EC 1.8.1.4). Catalysed by dihydrolipoyl dehydrogenase: lpdA (CEW91_10295).
7. Succinyl-CoA <=> Succinate. ATP + Succinate + CoA <=> ADP + Orthophosphate + Succinyl-CoA (R00405, EC 6.2.1.5). Catalysed by succinyl-CoA synthetase alpha subunit: CEW91_05220; succinyl-CoA synthetase beta subunit: CEW91_05215.
8. Succinate <=> Fumarate. Quinone + Succinate <=> Hydroquinone + Fumarate (R02164, EC 1.3.5.1). Catalysed by succinate dehydrogenase flavoprotein subunit: CEW91_05195; succinate dehydrogenase iron-sulfur subunit: sdhB (CEW91_05200); succinate dehydrogenase cytochrome b subunit: sdhC (CEW91_05185); succinate dehydrogenase membrane anchor subunit: sdhD (CEW91_05190).
9. Fumarate <=> (S)-Malate. (S)-Malate <=> Fumarate + H2O (R01082, EC 4.2.1.2). Catalysed by fumarate hydratase, class I: CEW91_04530; fumarate hydratase, class II: aspA (CEW91_08025).
10. (S)-Malate <=> Oxaloacetate. (S)-Malate + NAD+ <=> Oxaloacetate + NADH + H+ (R00342, EC 1.1.1.37). Catalysed by malate dehydrogenase: CEW91_10235.

## Methylcitrate cycle (module M00982, complete in this genome)
1. Oxaloacetate + Propanoyl-CoA <=> 2-Methylcitrate. 2-Methylcitrate + CoA <=> Propanoyl-CoA + Oxaloacetate + H2O (R00931, EC 2.3.3.5). Catalysed by 2-methylcitrate synthase: CEW91_05630.
2. 2-Methylcitrate => 2-Methyl-trans-aconitate. 2-Methylcitrate <=> 2-Methyl-trans-aconitate + H2O (R11263, EC 4.2.1.117). Catalysed by 2-methylcitrate dehydratase (2-methyl-trans-aconitate forming): CEW91_05635.
3. 2-Methyl-trans-aconitate <=> (Z)-But-2-ene-1,2,3-tricarboxylate (R11264, EC 5.3.3.-). Catalysed by 2-methylaconitate isomerase: prpF (CEW91_05640).
* Alternative to steps 2-3: 2-Methylcitrate => (Z)-But-2-ene-1,2,3-tricarboxylate. 2-Methylcitrate <=> (Z)-But-2-ene-1,2,3-tricarboxylate + H2O (R04424, EC 4.2.1.79). Catalysed by 2-methylcitrate dehydratase: CEW91_06060.
4. (Z)-But-2-ene-1,2,3-tricarboxylate <=> (2S,3R)-3-Hydroxybutane-1,2,3-tricarboxylate. (2S,3R)-3-Hydroxybutane-1,2,3-tricarboxylate <=> (Z)-But-2-ene-1,2,3-tricarboxylate + H2O (R04425, EC 4.2.1.99). Catalysed by aconitate hydratase 2 / 2-methylisocitrate dehydratase: acnB; aconitate hydratase A / 2-methylisocitrate dehydratase: acnA.
5. (2S,3R)-3-Hydroxybutane-1,2,3-tricarboxylate <=> Succinate. (2S,3R)-3-Hydroxybutane-1,2,3-tricarboxylate <=> Pyruvate + Succinate (R00409, EC 4.1.3.30). Catalysed by isocitrate/methylisocitrate lyase: CEW91_09655; methylisocitrate lyase: CEW91_05625.
6. Succinate <=> Fumarate. Reaction R02164 (CEW91_05195, sdhB, sdhC, sdhD), as in step 8 of module M00009.
7. Fumarate <=> (S)-Malate. Reaction R01082 (CEW91_04530, aspA), as in step 9 of module M00009.
8. (S)-Malate <=> Oxaloacetate. Reaction R00342 (CEW91_10235), as in step 10 of module M00009.

## Glycolysis, core module involving three-carbon compounds (module M00002, complete in this genome)
1. Glycerone phosphate <=> D-Glyceraldehyde 3-phosphate. D-Glyceraldehyde 3-phosphate <=> Glycerone phosphate (R01015, EC 5.3.1.1). Catalysed by triosephosphate isomerase (TIM): CEW91_08235.
2. D-Glyceraldehyde 3-phosphate <=> 3-Phospho-D-glyceroyl phosphate. D-Glyceraldehyde 3-phosphate + Orthophosphate + NAD+ <=> 3-Phospho-D-glyceroyl phosphate + NADH + H+ (R01061, EC 1.2.1.12). Catalysed by glyceraldehyde 3-phosphate dehydrogenase (phosphorylating): gap (CEW91_06465).
3. 3-Phospho-D-glyceroyl phosphate <=> 3-Phospho-D-glycerate. ATP + 3-Phospho-D-glycerate <=> ADP + 3-Phospho-D-glyceroyl phosphate (R01512, EC 2.7.2.3). Catalysed by phosphoglycerate kinase: pgk (CEW91_02155).
4. 3-Phospho-D-glycerate <=> 2-Phospho-D-glycerate. 2-Phospho-D-glycerate <=> 3-Phospho-D-glycerate (R01518, EC 5.4.2.12). Catalysed by 2,3-bisphosphoglycerate-independent phosphoglycerate mutase: CEW91_11405.
5. 2-Phospho-D-glycerate <=> Phosphoenolpyruvate. 2-Phospho-D-glycerate <=> Phosphoenolpyruvate + H2O (R00658, EC 4.2.1.11). Catalysed by enolase 1/2/3: CEW91_07290.
6. Phosphoenolpyruvate => Pyruvate. ATP + Pyruvate <=> ADP + Phosphoenolpyruvate (R00200, EC 2.7.1.40). Catalysed by pyruvate kinase: pyk (CEW91_06480).

## Glyoxylate cycle (module M00012, complete in this genome)
1. Acetyl-CoA + Oxaloacetate <=> Citrate. Reaction R00351 (gltA, CEW91_05630), as in step 1 of module M00009.
2. Citrate => cis-Aconitate. Reaction R01325 (acnB, acnA), as in step 2 of module M00009.
3. cis-Aconitate => Isocitrate. Reaction R01900 (acnB, acnA), as in step 2 of module M00009.
4. Isocitrate => Glyoxylate. Isocitrate <=> Succinate + Glyoxylate (R00479, EC 4.1.3.1). Catalysed by isocitrate/methylisocitrate lyase: CEW91_09655.
5. Acetyl-CoA + Glyoxylate <=> (S)-Malate. (S)-Malate + CoA <=> Acetyl-CoA + H2O + Glyoxylate (R00472, EC 2.3.3.9). Catalysed by malate synthase: CEW91_09650.
6. (S)-Malate <=> Oxaloacetate. Reaction R00342 (CEW91_10235), as in step 10 of module M00009.

## Glycine cleavage system (module M00621, complete in this genome)
1. Glycine + Lipoylprotein <=> [Protein]-S8-aminomethyldihydrolipoyllysine + CO2 (R03425, EC 1.4.4.2). Catalysed by glycine cleavage system P protein (glycine dehydrogenase): CEW91_02695.
2. [Protein]-S8-aminomethyldihydrolipoyllysine + Tetrahydrofolate <=> Dihydrolipoylprotein + 5,10-Methylenetetrahydrofolate + Ammonia (R04125, EC 2.1.2.10). Catalysed by glycine cleavage system T protein (aminomethyltransferase): gcvT (CEW91_02685).
3. Dihydrolipoylprotein => Lipoylprotein. Dihydrolipoylprotein + NAD+ <=> Lipoylprotein + NADH + H+ (R03815, EC 1.8.1.4). Catalysed by dihydrolipoyl dehydrogenase: lpdA.
4. From the substrate of step 2: Glycine + Tetrahydrofolate => Ammonia + 5,10-Methylenetetrahydrofolate. Glycine + Tetrahydrofolate + NAD+ <=> 5,10-Methylenetetrahydrofolate + Ammonia + CO2 + NADH + H+ (R01221, EC 1.4.1.27). Catalysed by glycine cleavage system P protein (glycine dehydrogenase): CEW91_02695; dihydrolipoyl dehydrogenase: lpdA; glycine cleavage system T protein (aminomethyltransferase): gcvT; glycine cleavage system H protein: gcvH (CEW91_02690).

## Serine biosynthesis, glycerate-3P => serine (module M00020, complete in this genome)
1. 3-Phospho-D-glycerate => 3-Phosphonooxypyruvate. 3-Phospho-D-glycerate + NAD+ <=> 3-Phosphonooxypyruvate + NADH + H+ (R01513, EC 1.1.1.95). Catalysed by D-3-phosphoglycerate dehydrogenase / 2-oxoglutarate reductase: CEW91_02630.
2. 3-Phosphonooxypyruvate => O-Phospho-L-serine. O-Phospho-L-serine + 2-Oxoglutarate <=> 3-Phosphonooxypyruvate + L-Glutamate (R04173, EC 2.6.1.52). Catalysed by phosphoserine aminotransferase: CEW91_05925.
3. O-Phospho-L-serine => L-Serine. O-Phospho-L-serine + H2O <=> L-Serine + Orthophosphate (R00582, EC 3.1.3.3). Catalysed by phosphoserine phosphatase: serB (CEW91_03720).

## Cysteine biosynthesis, serine => cysteine (module M00021, complete in this genome)
1. L-Serine => O-Acetyl-L-serine. L-Serine + Acetyl-CoA <=> O-Acetyl-L-serine + CoA (R00586, EC 2.3.1.30). Catalysed by serine O-acetyltransferase: cysE (CEW91_12110).
2. O-Acetyl-L-serine + Hydrogen sulfide => L-Cysteine. O-Acetyl-L-serine + Hydrogen sulfide <=> L-Cysteine + Acetate (R00897, EC 2.5.1.47). Catalysed by cysteine synthase: CEW91_02340.

## Reductive pentose phosphate cycle (Calvin cycle) (module M00165, partly present)
1. CO2 + D-Ribulose 1,5-bisphosphate => 3-Phospho-D-glycerate. Reaction R00024. No gene is listed for this step.
2. 3-Phospho-D-glycerate <=> 3-Phospho-D-glyceroyl phosphate. Reaction R01512 (pgk), as in step 3 of module M00002.
3. 3-Phospho-D-glyceroyl phosphate <=> D-Glyceraldehyde 3-phosphate. Reaction R01061 (gap), as in step 2 of module M00002.
4. D-Glyceraldehyde 3-phosphate <=> Glycerone phosphate. Reaction R01015 (CEW91_08235), as in step 1 of module M00002.
5. D-Glyceraldehyde 3-phosphate + Glycerone phosphate <=> D-Fructose 1,6-bisphosphate. D-Fructose 1,6-bisphosphate <=> Glycerone phosphate + D-Glyceraldehyde 3-phosphate (R01068, EC 4.1.2.13). Catalysed by fructose-bisphosphate aldolase, class II: CEW91_02160.
6. D-Fructose 1,6-bisphosphate => D-Fructose 6-phosphate. D-Fructose 1,6-bisphosphate + H2O <=> D-Fructose 6-phosphate + Orthophosphate (R00762, EC 3.1.3.11). Catalysed by fructose-1,6-bisphosphatase I: CEW91_01815.
7. D-Fructose 6-phosphate + D-Glyceraldehyde 3-phosphate <=> D-Erythrose 4-phosphate + D-Xylulose 5-phosphate (R01067, EC 2.2.1.1). Catalysed by transketolase: tkt (CEW91_02145).
8. D-Erythrose 4-phosphate + Glycerone phosphate => Sedoheptulose 1,7-bisphosphate. Sedoheptulose 1,7-bisphosphate <=> Glycerone phosphate + D-Erythrose 4-phosphate (R01829, EC 4.1.2.13). Catalysed by fructose-bisphosphate aldolase, class II: CEW91_02160.
9. From the product of step 7: D-Erythrose 4-phosphate + D-Fructose 6-phosphate <=> Sedoheptulose 7-phosphate + D-Glyceraldehyde 3-phosphate. Reaction R08575. No gene is listed for this step.
10. From the product of step 8: Sedoheptulose 1,7-bisphosphate => Sedoheptulose 7-phosphate. Reaction R01845. No gene is listed for this step.
11. Sedoheptulose 7-phosphate + D-Glyceraldehyde 3-phosphate <=> D-Ribose 5-phosphate + D-Xylulose 5-phosphate (R01641, EC 2.2.1.1). Catalysed by transketolase: tkt.
12. D-Ribose 5-phosphate <=> D-Ribulose 5-phosphate (R01056, EC 5.3.1.6). Catalysed by ribose 5-phosphate isomerase A: CEW91_02635.
13. From the product of step 11: D-Xylulose 5-phosphate <=> D-Ribulose 5-phosphate. D-Ribulose 5-phosphate <=> D-Xylulose 5-phosphate (R01529, EC 5.1.3.1). Catalysed by ribulose-phosphate 3-epimerase: CEW91_01465.
14. D-Ribulose 5-phosphate => D-Ribulose 1,5-bisphosphate. ATP + D-Ribulose 5-phosphate <=> ADP + D-Ribulose 1,5-bisphosphate (R01523, EC 2.7.1.19). Catalysed by phosphoribulokinase: CEW91_01515.

## Glycolysis (Embden-Meyerhof pathway), glucose => pyruvate (module M00001, partly present)
1. alpha-D-Glucose => alpha-D-Glucose 6-phosphate. Reaction R01786 or R02189 or R09085. No gene is listed for this step.
2. alpha-D-Glucose 6-phosphate <=> D-Fructose 6-phosphate (R13199, EC 5.3.1.9). Catalysed by glucose-6-phosphate isomerase: CEW91_09810.
3. D-Fructose 6-phosphate => D-Fructose 1,6-bisphosphate. ATP + D-Fructose 6-phosphate <=> ADP + D-Fructose 1,6-bisphosphate (R00756, EC 2.7.1.11). Catalysed by 6-phosphofructokinase 1: CEW91_09530.
4. D-Fructose 1,6-bisphosphate <=> Glycerone phosphate + D-Glyceraldehyde 3-phosphate. Reaction R01068 (CEW91_02160), as in step 5 of module M00165.
5. Glycerone phosphate <=> D-Glyceraldehyde 3-phosphate. Reaction R01015 (CEW91_08235), as in step 1 of module M00002.
6. D-Glyceraldehyde 3-phosphate <=> 3-Phospho-D-glyceroyl phosphate. Reaction R01061 (gap), as in step 2 of module M00002.
7. 3-Phospho-D-glyceroyl phosphate <=> 3-Phospho-D-glycerate. Reaction R01512 (pgk), as in step 3 of module M00002.
8. 3-Phospho-D-glycerate <=> 2-Phospho-D-glycerate. Reaction R01518 (CEW91_11405), as in step 4 of module M00002.
9. 2-Phospho-D-glycerate <=> Phosphoenolpyruvate. Reaction R00658 (CEW91_07290), as in step 5 of module M00002.
10. Phosphoenolpyruvate => Pyruvate. Reaction R00200 (pyk), as in step 6 of module M00002.

## Further reactions
* Acetyl-CoA => Malonyl-CoA. ATP + Acetyl-CoA + HCO3- <=> ADP + Orthophosphate + Malonyl-CoA (R00742, EC 6.4.1.2). Catalysed by acetyl-CoA carboxylase, biotin carboxylase subunit: accC (CEW91_01675); acetyl-CoA carboxylase carboxyl transferase subunit alpha: accA (CEW91_04625); acetyl-CoA carboxylase carboxyl transferase subunit beta: CEW91_08475; acetyl-CoA carboxylase biotin carboxyl carrier protein: accB (CEW91_01680).
* 3-Hydroxypropionyl-CoA => Propenoyl-CoA. 3-Hydroxypropionyl-CoA <=> Propenoyl-CoA + H2O (R03045, EC 4.2.1.17). Catalysed by 3-hydroxyacyl-CoA dehydrogenase / enoyl-CoA hydratase / 3-hydroxybutyryl-CoA epimerase: CEW91_08340; 3-hydroxyacyl-CoA dehydrogenase / enoyl-CoA hydratase / 3-hydroxybutyryl-CoA epimerase / enoyl-CoA isomerase: CEW91_12225.
* Crotonoyl-CoA <=> (S)-3-Hydroxybutanoyl-CoA. (S)-3-Hydroxybutanoyl-CoA <=> Crotonoyl-CoA + H2O (R03026, EC 4.2.1.17). Catalysed by 3-hydroxyacyl-CoA dehydrogenase / enoyl-CoA hydratase / 3-hydroxybutyryl-CoA epimerase: CEW91_08340; 3-hydroxyacyl-CoA dehydrogenase / enoyl-CoA hydratase / 3-hydroxybutyryl-CoA epimerase / enoyl-CoA isomerase: CEW91_12225.
* (S)-3-Hydroxybutanoyl-CoA <=> Acetoacetyl-CoA. (S)-3-Hydroxybutanoyl-CoA + NAD+ <=> Acetoacetyl-CoA + NADH + H+ (R01975, EC 1.1.1.35). Catalysed by 3-hydroxyacyl-CoA dehydrogenase / enoyl-CoA hydratase / 3-hydroxybutyryl-CoA epimerase: CEW91_08340; 3-hydroxyacyl-CoA dehydrogenase / enoyl-CoA hydratase / 3-hydroxybutyryl-CoA epimerase / enoyl-CoA isomerase: CEW91_12225.
* Acetoacetyl-CoA <=> Acetyl-CoA. 2 Acetyl-CoA <=> CoA + Acetoacetyl-CoA (R00238, EC 2.3.1.9). Catalysed by acetyl-CoA C-acetyltransferase: CEW91_07705.
* Pyruvate => Phosphoenolpyruvate. ATP + Pyruvate + H2O <=> AMP + Phosphoenolpyruvate + Orthophosphate (R00199, EC 2.7.9.2). Catalysed by pyruvate, water dikinase: CEW91_06140.
* Hydrogen peroxide => Oxygen. 2 Hydrogen peroxide <=> Oxygen + 2 H2O (R00009, EC 1.11.1.6). Catalysed by catalase: CEW91_02780.
* Glycine => L-Serine. 5,10-Methylenetetrahydrofolate + Glycine + H2O <=> Tetrahydrofolate + L-Serine (R00945, EC 2.1.2.1). Catalysed by glycine hydroxymethyltransferase: glyA (CEW91_03755).
* Hydroxypyruvate => D-Glycerate. D-Glycerate + NAD+ <=> Hydroxypyruvate + NADH + H+ (R01388, EC 1.1.1.29). Catalysed by glycerate dehydrogenase: CEW91_04895.
* (S)-Malate <=> Pyruvate. (S)-Malate + NAD+ <=> Pyruvate + CO2 + NADH + H+ (R00214, EC 1.1.1.38). Catalysed by malate dehydrogenase (oxaloacetate-decarboxylating): CEW91_09710.
* Acetate => Acetyl-CoA. ATP + Acetate + CoA <=> AMP + Diphosphate + Acetyl-CoA (R00235, EC 6.2.1.1). Catalysed by acetyl-CoA synthetase: acs (CEW91_02995).
* 10-Formyltetrahydrofolate => 5,10-Methenyltetrahydrofolate. 5,10-Methenyltetrahydrofolate + H2O <=> 10-Formyltetrahydrofolate + H+ (R01655, EC 3.5.4.9). Catalysed by methylenetetrahydrofolate dehydrogenase (NADP+) / methenyltetrahydrofolate cyclohydrolase: CEW91_08435.
* 5,10-Methenyltetrahydrofolate => 5,10-Methylenetetrahydrofolate. 5,10-Methylenetetrahydrofolate + NADP+ <=> 5,10-Methenyltetrahydrofolate + NADPH (R01220, EC 1.5.1.5). Catalysed by methylenetetrahydrofolate dehydrogenase (NADP+) / methenyltetrahydrofolate cyclohydrolase: CEW91_08435.
* 3-Oxopropanoate => Acetyl-CoA. 3-Oxopropanoate + CoA + NAD+ <=> Acetyl-CoA + CO2 + NADH + H+ (R00705, EC 1.2.1.18, 1.2.1.27). Catalysed by malonate-semialdehyde dehydrogenase (acetylating) / methylmalonate-semialdehyde dehydrogenase: mmsA (CEW91_07695).
* 3-Oxopropanoate => Acetyl-CoA. 3-Oxopropanoate + CoA + NADP+ <=> Acetyl-CoA + CO2 + NADPH + H+ (R00706, EC 1.2.1.18). Catalysed by malonate-semialdehyde dehydrogenase (acetylating) / methylmalonate-semialdehyde dehydrogenase: mmsA.
* Oxaloacetate => Phosphoenolpyruvate. ATP + Oxaloacetate <=> ADP + Phosphoenolpyruvate + CO2 (R00341, EC 4.1.1.49). Catalysed by phosphoenolpyruvate carboxykinase (ATP): pckA (CEW91_11200).
* (S)-Malate <=> Pyruvate + CO2. (S)-Malate + NADP+ <=> Pyruvate + CO2 + NADPH + H+ (R00216, EC 1.1.1.40). Catalysed by malate dehydrogenase (oxaloacetate-decarboxylating)(NADP+): CEW91_00745.
* D-Ribose 5-phosphate <=> 5-Phospho-alpha-D-ribose 1-diphosphate. ATP + D-Ribose 5-phosphate <=> AMP + 5-Phospho-alpha-D-ribose 1-diphosphate (R01049, EC 2.7.6.1). Catalysed by ribose-phosphate pyrophosphokinase: CEW91_07985.
* Pyruvate => Acetyl-CoA. Pyruvate + CoA + NAD+ <=> Acetyl-CoA + CO2 + NADH + H+ (R00209, EC 1.2.1.104). Catalysed by pyruvate dehydrogenase E1 component: aceE (CEW91_10305); dihydrolipoyl dehydrogenase: lpdA; pyruvate dehydrogenase E2 component (dihydrolipoyllysine-residue acetyltransferase): aceF (CEW91_10300).
* Crotonoyl-CoA => Butanoyl-CoA. Butanoyl-CoA + NAD+ <=> Crotonoyl-CoA + NADH + H+ (R01171, EC 1.3.1.44). Catalysed by enoyl-[acyl-carrier protein] reductase / trans-2-enoyl-CoA reductase (NAD+): CEW91_08650.
* 2-Oxoglutarate => Succinyl-CoA. 2-Oxoglutarate + CoA + NAD+ <=> Succinyl-CoA + CO2 + NADH + H+ (R08549, EC 1.2.1.105). Catalysed by 2-oxoglutarate dehydrogenase E1 component: sucA; dihydrolipoyl dehydrogenase: lpdA; 2-oxoglutarate dehydrogenase E2 component (dihydrolipoamide succinyltransferase): CEW91_05210.
* alpha-D-Glucose 6-phosphate <=> beta-D-Fructose 6-phosphate (R02740, EC 5.3.1.9). Catalysed by glucose-6-phosphate isomerase: CEW91_09810.
* L-Serine => Ammonia + Pyruvate. L-Serine <=> Pyruvate + Ammonia (R00220, EC 4.3.1.17). Catalysed by L-serine dehydratase: CEW91_04515.
* Formaldehyde => Formate. S-Formylglutathione + H2O <=> Formate + Glutathione (R00527, EC 3.1.2.12). Catalysed by S-formylglutathione hydrolase: fghA (CEW91_04155).
* Formaldehyde => Formate. S-(Hydroxymethyl)glutathione + NAD+ <=> S-Formylglutathione + NADH + H+ (R06983, EC 1.1.1.284). Catalysed by S-(hydroxymethyl)glutathione dehydrogenase / alcohol dehydrogenase: CEW91_04160.

## Modules complete in this genome
* Serine biosynthesis, glycerate-3P => serine (M00020)
* Cysteine biosynthesis, serine => cysteine (M00021)
* Citrate cycle, first carbon oxidation, oxaloacetate => 2-oxoglutarate (M00010)
* Citrate cycle, second carbon oxidation, 2-oxoglutarate => oxaloacetate (M00011)
* Glyoxylate cycle (M00012)
* Glycolysis, core module involving three-carbon compounds (M00002)
* PRPP biosynthesis, ribose-5P => PRPP (M00005)
* Citrate cycle (TCA cycle, Krebs cycle) (M00009)
* Glycine cleavage system (M00621)
* Pyruvate oxidation, pyruvate => acetyl-CoA (M00307)
* Methylcitrate cycle (M00982)
